One subsystem of Pseudomonas putida KT2440 (matthiaskoenig/cy3sbml), a genome-scale metabolic model of Pseudomonas putida KT2440: 13 reactions and 12 genes.

1. Metanesulfonate reductase  NADPH2, EC 1.8.2.2
   Methanethiol + 3 H2O + 3 NADP+ <-> 4 H+ + Methanesulfonate + 3 NADPH  (cytosol)

2. FMNH2-dependent monooxygenase (methanesulfonate), EC 1.14.14.34, 1.14.14.5
   Reduced FMN + Methanesulfonate + O2 -> Formaldehyde + FMN + H2O + H+ + Sulfite  (cytosol)
   Genes: PP_0238

3. FMN reductase, EC 1.5.1.-, 1.5.1.38, 1.5.1.39
   FMN + H+ + NADPH -> Reduced FMN + NADP+  (cytosol)
   Genes: PP_0236

4. FMNH2-dependent monooxygenase, EC 1.14.14.5
   Reduced FMN + Isethionic acid + O2 -> FMN + Glycolaldehyde + H2O + H+ + Sulfite  (cytosol)
   Genes: PP_0238

5. Sulfite reductase (NADPH2), EC 1.8.1.2
   5 H+ + 3 NADPH + Sulfite -> 3 H2O + Hydrogen sulfide + 3 NADP+  (cytosol)
   Genes: PP_0860 and PP_2371

6. FMNH2-dependent monooxygenase (ethanesulfonate)
   Ethanesulfonate + Reduced FMN + O2 -> Acetaldehyde + FMN + H2O + H+ + Sulfite  (cytosol)
   Genes: PP_0238

7. FMNH2 dependent monooxygenase  pentanesulfonate
   Reduced FMN + O2 + Pentanesulfonate -> FMN + H2O + H+ + Pentanal + Sulfite  (cytosol)
   Genes: PP_0238

8. FMNH2 dependent monooxygenase
   Reduced FMN + O2 + Taurine -> Aminoacetaldehyde + FMN + H2O + H+ + Sulfite  (cytosol)
   Genes: PP_0238

9. Sulfate transport via ABC system (periplasm), EC 3.6.3.25
   ATP [cytosol] + H2O [cytosol] + Sulfate [periplasm] -> ADP [cytosol] + H+ [cytosol] + Phosphate [cytosol] + Sulfate [cytosol]
   Genes: PP_5170 and PP_5171 and PP_5168 and PP_5169

10. Sulfate adenylyltransferase, EC 2.7.7.4
   ATP + H+ + Sulfate -> Adenosine 5'-phosphosulfate + Diphosphate  (cytosol)
   Genes: PP_1303 and PP_1304

11. Adenosine 5'-phosphosulfate reductase;, EC 1.8.4.10
   Adenosine 5'-phosphosulfate + Reduced thioredoxin -> AMP + 2 H+ + Sulfite + Oxidized thioredoxin  (cytosol)
   Genes: PP_2328

12. Taurine dioxygenase, EC 1.14.11.17
   2-Oxoglutarate + O2 + Taurine -> Aminoacetaldehyde + CO2 + H+ + Sulfite + Succinate  (cytosol)
   Genes: PP_0230

13. Thiosulfate transport via ABC system (periplasm), EC 3.6.3.25
   ATP [cytosol] + H2O [cytosol] + Thiosulfate [periplasm] -> ADP [cytosol] + H+ [cytosol] + Phosphate [cytosol] + Thiosulfate [cytosol]
   Genes: PP_5170 and PP_5171 and PP_5168 and PP_5169

Subsystem: Sulfur Metabolism